Glycine, serine, alanine, and threonine metabolism in Sphingomonas paucimobilis NBRC 13935
Subsystem of EMBL GEMs Sphingomonas paucimobilis NBRC 13935, a genome-scale metabolic model of Sphingomonas paucimobilis NBRC 13935. It holds 4 reactions and 5 genes.
The model file names no subsystems; reactions are grouped by the subsystem or pathway that their identifiers have in BiGG, VMH, KEGG or MetaCyc, so a group may be only a fragment of its pathway.

- L-2-Amino-3-oxobutanoate + Coenzyme A => Acetyl-CoA + Glycine in the cytosol. Glycine C acetyltransferase  irreversible (EC 2.3.1.37), encoded by spt.
- L-Homoserine + Nicotinamide adenine dinucleotide <=> L-Aspartate 4-semialdehyde + H+ + Nicotinamide adenine dinucleotide - reduced in the cytosol. HSDx (EC 1.1.1.3), encoded by I6G65_RS07295.
- L-Allo-threonine => Acetaldehyde + Glycine in the cytosol. L-allo-Threonine Aldolase (EC 4.1.2.5), encoded by glyA or WP_007406560.1.
- L-Threonine => Acetaldehyde + Glycine in the cytosol. Threonine aldolase (EC 4.1.2.5), encoded by glyA or I6G65_RS11260 or WP_007406560.1.

Genes: spt, I6G65_RS07295, glyA, WP_007406560.1, I6G65_RS11260